Phenylalanine metabolism in Pantoea agglomerans IG1
Subsystem of AGORA 1.03 Pantoea agglomerans IG1, a genome-scale metabolic model of Pantoea agglomerans IG1. It holds 15 reactions and 31 genes.

1. L-Arogenate hydro-lyase, EC 4.2.1.51, 4.2.1.91
   L-Arogenate + H+ → CO2 + H2O + L-phenylalanine  (cytosol)
   Genes: 1110694.4.peg.2229

2. Phenylalanine Transaminase, EC 2.6.1.1, 2.6.1.5, 2.6.1.57
   2-Oxoglutarate + L-phenylalanine ⇌ L-glutamate(1-) + keto-phenylpyruvate  (cytosol)
   Genes: g.24285.CDS.4360 or (g.24285.CDS.2364 and unknown gene)

3. Phenylpyruvate:Oxygen Oxidoreductase (Hydroxylating, Decarboxylating), EC 1.13.11.27
   O2 + keto-phenylpyruvate → 2-Hydroxyphenylacetate + CO2  (cytosol)
   Genes: g.24285.CDS.3083 or g.24285.CDS.3083

4. L-Phenylalanine Carboxy-Lyase, EC 4.1.1.28, 4.1.1.53
   H+ + L-phenylalanine → CO2 + 2-phenylethanaminium  (cytosol)
   Genes: g.24285.CDS.3948

5. 3-deoxy-D-arabino-heptulosonate 7-phosphate synthetase, EC 2.5.1.54
   D-Erythrose 4-phosphate + H2O + Phosphoenolpyruvate → 2-Dehydro-3-deoxy-D-arabino-heptonate 7-phosphate + phosphate  (cytosol)
   Genes: (g.24285.CDS.38 or g.24285.CDS.824 or g.24285.CDS.4414) and unknown genes

6. 3-dehydroquinate synthase, EC 4.2.3.4
   2-Dehydro-3-deoxy-D-arabino-heptonate 7-phosphate → 3-Dehydroquinate + phosphate  (cytosol)
   Genes: g.24285.CDS.3635

7. 3-dehydroquinate dehydratase, irreversible, EC 4.2.1.10
   3-Dehydroquinate → 3-Dehydroshikimate + H2O  (cytosol)
   Genes: g.24285.CDS.2718

8. shikimate dehydrogenase, EC 1.1.1.25, 1.1.1.282
   3-Dehydroshikimate + H+ + NADPH ⇌ NADP+ + Shikimate  (cytosol)
   Genes: g.24285.CDS.2985

9. shikimate kinase, EC 2.7.1.71
   ATP + Shikimate → ADP + H+ + Shikimate 5-phosphate  (cytosol)
   Genes: 1110694.4.peg.2480 or 1110694.4.peg.3197

10. 3-phosphoshikimate 1-carboxyvinyltransferase, EC 2.5.1.19
   Phosphoenolpyruvate + Shikimate 5-phosphate ⇌ 5-O-(1-Carboxyvinyl)-3-phosphoshikimate + phosphate  (cytosol)
   Genes: 1110694.4.peg.176

11. chorismate synthase, EC 4.2.3.5
   5-O-(1-Carboxyvinyl)-3-phosphoshikimate → chorismate + phosphate  (cytosol)
   Genes: 1110694.4.peg.2950

12. chorismate mutase, EC 5.4.99.5
   chorismate → Prephenate  (cytosol)
   Genes: 1110694.4.peg.4180 or 1110694.4.peg.4181

13. L-arogenate:2-oxoglutarate aminotransferase
   L-Arogenate + Oxaloacetate ⇌ L-aspartate(1-) + Prephenate  (cytosol)
   Genes: 1110694.4.peg.1583 or 1110694.4.peg.1940 or 1110694.4.peg.195 or 1110694.4.peg.2207 or 1110694.4.peg.2208 or 1110694.4.peg.2654 or 1110694.4.peg.2957 or 1110694.4.peg.3031 or 1110694.4.peg.3036 or 1110694.4.peg.3298 or 1110694.4.peg.4399 or 1110694.4.peg.4416 or 1110694.4.peg.854

14. prephenate dehydratase, EC 4.2.1.51, 4.2.1.91
   H+ + Prephenate → CO2 + H2O + keto-phenylpyruvate  (cytosol)
   Genes: 1110694.4.peg.2229 or 1110694.4.peg.4180

15. Quinate:pyrroloquinoline-quinone 5-oxidoreductase, EC 1.1.5.8, 1.1.99.25
   Pyrroloquinoline-quinone + Quinate → 3-Dehydroquinate + Reduced pyrroloquinoline-quinone  (cytosol)
   Genes: g.24285.CDS.2182

Genes: 1110694.4.peg.2229, 1110694.4.peg.4180, 1110694.4.peg.4181, 1110694.4.peg.2950, g.24285.CDS.38, g.24285.CDS.824, g.24285.CDS.4414, g.24285.CDS.3635, g.24285.CDS.2718, 1110694.4.peg.1583, 1110694.4.peg.1940, 1110694.4.peg.195, 1110694.4.peg.2207, 1110694.4.peg.2208, 1110694.4.peg.2654, 1110694.4.peg.2957, 1110694.4.peg.3031, 1110694.4.peg.3036, 1110694.4.peg.3298, 1110694.4.peg.4399, 1110694.4.peg.4416, 1110694.4.peg.854, g.24285.CDS.4360, g.24285.CDS.2364, g.24285.CDS.3948, g.24285.CDS.3083, 1110694.4.peg.176, g.24285.CDS.2182, g.24285.CDS.2985, 1110694.4.peg.2480, 1110694.4.peg.3197